One subsystem of GCA_000024265.1 (dienerlab/2026_strain_course), a genome-scale metabolic model of an organism or community that the file does not name: 57 reactions and 5 genes.

reaction | equation | compartment | EC | gene rule | PMID
2,5-dioxopentanoate:NADP+ 5-oxidoreductase | H2O + NADP + 2,5-Dioxopentanoate <=> 2 H+ + 2-Oxoglutarate + NADPH | cytosol | 1.2.1.3 | CP001726_1_1834 or CP001726_1_2473 | -
Acetaldehyde:NAD+ oxidoreductase | H2O + NAD + Acetaldehyde => 2 H+ + NADH + Acetate | cytosol | 1.2.1.3 | CP001726_1_1834 or CP001726_1_2473 | -
3-aminopropanal:NAD+ oxidoreductase | 2 H+ + NADH + beta-Alanine <=> H2O + NAD + 3-Aminopropanal | cytosol | 1.2.1.3 | CP001726_1_1834 or CP001726_1_2473 | -
Butanoate:CoA ligase (AMP-forming) | ATP + CoA + Butyrate => PPi + H+ + AMP + Butyryl-CoA | cytosol | 6.2.1.2, 6.2.1.3 | CP001726_1_1815 or CP001726_1_1828 or CP001726_1_2874 | -
Palmitate:CoA ligase (AMP-forming) | ATP + CoA + Palmitate => PPi + H+ + AMP + Palmitoyl-CoA | cytosol | 6.2.1.2, 6.2.1.3 | CP001726_1_1815 or CP001726_1_1828 or CP001726_1_2874 | -
D-Glyceraldehyde:NAD+ oxidoreductase | H2O + NAD + D-Glyceraldehyde => 2 H+ + NADH + Glycerate | cytosol | 1.2.1.3 | CP001726_1_1834 or CP001726_1_2473 | -
4-Aminobutyraldehyde:NAD+ oxidoreductase | H2O + NADP + 4-Aminobutanal => 2 H+ + NADPH + GABA | cytosol | 1.2.1.3 | CP001726_1_1834 or CP001726_1_2473 | -
4-aminobutanal:NAD+ 1-oxidoreductase | H2O + NAD + 4-Aminobutanal => 2 H+ + NADH + GABA | cytosol | 1.2.1.3 | CP001726_1_1834 or CP001726_1_2473 | -
Indole-3-acetaldehyde:NAD+ oxidoreductase | H2O + NAD + Indoleacetaldehyde <=> 2 H+ + NADH + Indoleacetate | cytosol | 1.2.1.3 | CP001726_1_1834 or CP001726_1_2473 | -
2-Propyn-1-al:NAD+ oxidoreductase | H2O + NAD + 2-Propyn-1-al <=> 2 H+ + NADH + Propynoate | cytosol | 1.2.1.3 | CP001726_1_1834 or CP001726_1_2473 | -
D-Glucuronolactone:NAD+ oxidoreductase | 2 H2O + NAD + Glucurone => 3 H+ + NADH + D-Glucarate | cytosol | 1.2.1.3 | CP001726_1_1834 or CP001726_1_2473 | -
4-Trimethylammoniobutanal:NAD+ 1-oxidoreductase | H2O + NAD + 4-Trimethylammoniobutanal <=> 2 H+ + NADH + gamma-butyrobetaine | cytosol | 1.2.1.3 | CP001726_1_1834 or CP001726_1_2473 | -
3,4-Dihydroxyphenylacetaldehyde:NAD+ oxidoreductase | H2O + NAD + Protocatechuatealdehyde <=> 2 H+ + NADH + Homoprotocatechuate | cytosol | 1.2.1.3 | CP001726_1_1834 or CP001726_1_2473 | -
(S)-Methylmalonate semialdehyde:NAD+ oxidoreductase | H2O + NAD + 3-Oxo-2-methylpropanoate <=> 2 H+ + NADH + Methylmalonate | cytosol | 1.2.1.3 | CP001726_1_1834 or CP001726_1_2473 | -
Imidazole acetaldehyde:NAD+ oxidoreductase | H2O + NAD + Imidazole acetaldehyde <=> 2 H+ + NADH + 4-Imidazoleacetate | cytosol | 1.2.1.3 | CP001726_1_1834 or CP001726_1_2473 | -
3alpha,7alpha-Dihydroxy-5beta-cholestan-26-al:NAD+ oxidoreductase | H2O + NAD + 3alpha,7alpha-Dihydroxy-5beta-cholestan-26-al <=> 2 H+ + NADH + 3alpha,7alpha-Dihydroxy-5beta-cholestanate | cytosol | 1.2.1.3 | CP001726_1_1834 or CP001726_1_2473 | -
3,4-Dihydroxymandelaldehyde:NAD+ oxidoreductase | H2O + NAD + 3,4-Dihydroxymandelaldehyde <=> 2 H+ + NADH + Dihydroxymandelic acid | cytosol | 1.2.1.3 | CP001726_1_1834 or CP001726_1_2473 | -
3-Methoxy-4-hydroxyphenylglycolaldehyde:NAD+ oxidoreductase | H2O + NAD + 3-Methoxy-4-hydroxyphenylglycolaldehyde <=> 2 H+ + NADH + Vanillylmandelic acid | cytosol | 1.2.1.3 | CP001726_1_1834 or CP001726_1_2473 | -
5-Hydroxyindoleacetaldehyde:NAD+ oxidoreductase | H2O + NAD + 5-Hydroxyindoleacetaldehyde <=> 2 H+ + NADH + 5-Hydroxyindoleacetate | cytosol | 1.2.1.3 | CP001726_1_1834 or CP001726_1_2473 | -
N4-Acetylaminobutanal:NAD+ oxidoreductase | H2O + NAD + N4-Acetylaminobutanal <=> 2 H+ + NADH + 4-Acetamidobutanoate | cytosol | 1.2.1.3 | CP001726_1_1834 or CP001726_1_2473 | -
Chloroacetaldehyde:NAD+ oxidoreductase | H2O + NAD + 2-Chloroethanal <=> 2 H+ + NADH + Chloroacetic acid | cytosol | 1.2.1.3 | CP001726_1_1834 | -
Aldehyde:NAD+ oxidoreductase | H2O + NAD + Perillaldehyde <=> 2 H+ + NADH + Perillic acid | cytosol | 1.2.1.3 | CP001726_1_1834 or CP001726_1_2473 | -
FACOAL140(ISO) | ATP + CoA + fa1 => PPi + AMP + fa1coa | cytosol | 6.2.1.2, 6.2.1.3 | CP001726_1_1815 or CP001726_1_1828 or CP001726_1_2874 | -
FACOAL150(anteiso) | ATP + CoA + fa4 => PPi + AMP + fa4coa | cytosol | 6.2.1.2, 6.2.1.3 | CP001726_1_1815 or CP001726_1_1828 or CP001726_1_2874 | -
FACOAL150(ISO) | ATP + CoA + fa3 => PPi + AMP + fa3coa | cytosol | 6.2.1.2, 6.2.1.3 | CP001726_1_1815 or CP001726_1_1828 or CP001726_1_2874 | -
FACOAL160(ISO) | ATP + CoA + fa6 => PPi + AMP + fa6coa | cytosol | 6.2.1.2, 6.2.1.3 | CP001726_1_1815 or CP001726_1_1828 or CP001726_1_2874 | -
FACOAL170(anteiso) | ATP + CoA + fa12 => PPi + AMP + fa12coa | cytosol | 6.2.1.2, 6.2.1.3 | CP001726_1_1815 or CP001726_1_1828 or CP001726_1_2874 | -
FACOAL170(ISO) | ATP + CoA + fa11 => PPi + AMP + fa11coa | cytosol | 6.2.1.2, 6.2.1.3 | CP001726_1_1815 or CP001726_1_1828 or CP001726_1_2874 | -
acyl-coenzyme A ligase | ATP + CoA + Myristic acid => PPi + H+ + AMP + Myristoyl-CoA | cytosol | 6.2.1.2, 6.2.1.3 | CP001726_1_1815 or CP001726_1_1828 or CP001726_1_2874 | -
fatty-acid-CoA ligase (decanoate transport via vectoral Co-A coupling) | ATP [cytosol] + CoA [cytosol] + H+ [extracellular space] + Decanoate [extracellular space] => PPi [cytosol] + 2 H+ [cytosol] + AMP [cytosol] + Decanoyl-CoA [cytosol] | several | 6.2.1.2, 6.2.1.3 | CP001726_1_1815 or CP001726_1_1828 or CP001726_1_2874 | -
fatty-acid-CoA ligase (dodecanoate transport via vectoral Co-A coupling) | ATP [cytosol] + CoA [cytosol] + H+ [extracellular space] + ddca [extracellular space] => PPi [cytosol] + 2 H+ [cytosol] + AMP [cytosol] + Lauroyl-CoA [cytosol] | several | 6.2.1.2, 6.2.1.3 | CP001726_1_1815 or CP001726_1_1828 or CP001726_1_2874 | -
fatty-acid-CoA ligase (tetradecanoate transport via vectoral Co-A coupling) | ATP [cytosol] + CoA [cytosol] + H+ [extracellular space] + Myristic acid [extracellular space] => PPi [cytosol] + 2 H+ [cytosol] + AMP [cytosol] + Myristoyl-CoA [cytosol] | several | 6.2.1.2, 6.2.1.3 | CP001726_1_1815 or CP001726_1_1828 or CP001726_1_2874 | -
fatty-acid-CoA ligase (tetradecenoate transport via vectoral Co-A coupling) | ATP [cytosol] + CoA [cytosol] + H+ [extracellular space] + tetradecenoate [extracellular space] => PPi [cytosol] + H+ [cytosol] + AMP [cytosol] + Tetradecenoyl-CoA [cytosol] | several | 6.2.1.2, 6.2.1.3 | CP001726_1_1815 or CP001726_1_1828 or CP001726_1_2874 | -
fatty-acid-CoA ligase (hexadecanoate transport via vectoral Co-A coupling) | ATP [cytosol] + CoA [cytosol] + H+ [extracellular space] + Palmitate [extracellular space] => PPi [cytosol] + 2 H+ [cytosol] + AMP [cytosol] + Palmitoyl-CoA [cytosol] | several | 6.2.1.2, 6.2.1.3 | CP001726_1_1815 or CP001726_1_1828 or CP001726_1_2874 | -
fatty-acid-CoA ligase (hexadecenoate transport via vectoral Co-A coupling) | ATP [cytosol] + CoA [cytosol] + H+ [extracellular space] + hexadecenoate [extracellular space] => PPi [cytosol] + H+ [cytosol] + AMP [cytosol] + Hexadecenoyl-CoA [cytosol] | several | 6.2.1.2, 6.2.1.3 | CP001726_1_1815 or CP001726_1_1828 or CP001726_1_2874 | -
fatty-acid-CoA ligase (octadecanoate transport via vectoral Co-A coupling) | ATP [cytosol] + CoA [cytosol] + H+ [extracellular space] + ocdca [extracellular space] => PPi [cytosol] + 2 H+ [cytosol] + AMP [cytosol] + strcoa [cytosol] | several | 6.2.1.2, 6.2.1.3 | CP001726_1_1815 or CP001726_1_1828 or CP001726_1_2874 | -
fatty-acid-CoA ligase (octadecenoate transport via vectoral Co-A coupling) | ATP [cytosol] + CoA [cytosol] + H+ [extracellular space] + octadecenoate [extracellular space] => PPi [cytosol] + H+ [cytosol] + AMP [cytosol] + Octadecenoyl-CoA [cytosol] | several | 6.2.1.2, 6.2.1.3 | CP001726_1_1815 or CP001726_1_1828 or CP001726_1_2874 | -
fatty-acid-CoA ligase (hexanoate transport via vectoral Co-A coupling) | ATP [cytosol] + CoA [cytosol] + H+ [extracellular space] + Hexanoate [extracellular space] => PPi [cytosol] + 2 H+ [cytosol] + AMP [cytosol] + Hexanoyl-CoA [cytosol] | several | 6.2.1.2, 6.2.1.3 | CP001726_1_1815 or CP001726_1_1828 or CP001726_1_2874 | -
fatty-acid-CoA ligase (octanoate transport via vectoral Co-A coupling) | ATP [cytosol] + CoA [cytosol] + H+ [extracellular space] + octanoate [extracellular space] => PPi [cytosol] + 2 H+ [cytosol] + AMP [cytosol] + Octanoyl-CoA [cytosol] | several | 6.2.1.2, 6.2.1.3 | CP001726_1_1815 or CP001726_1_1828 or CP001726_1_2874 | -
fatty-acid--CoA ligase (octadecynoate) | ATP + CoA + octadecynoate => PPi + AMP + Octadecynoyl-CoA | cytosol | 6.2.1.2, 6.2.1.3 | CP001726_1_1815 or CP001726_1_1828 or CP001726_1_2874 | -
acyl-coenzyme A ligase | ATP + CoA + ocdca => PPi + H+ + AMP + strcoa | cytosol | 6.2.1.2, 6.2.1.3 | CP001726_1_1815 or CP001726_1_1828 or CP001726_1_2874 | -
acyl-coenzyme A ligase | ATP + CoA + ddca => PPi + H+ + AMP + Lauroyl-CoA | cytosol | 6.2.1.2, 6.2.1.3 | CP001726_1_1815 or CP001726_1_1828 or CP001726_1_2874 | -
fatty-acid--CoA ligase (decanoate), peroxisomal | ATP + CoA + Decanoate => PPi + H+ + AMP + Decanoyl-CoA | cytosol | 6.2.1.2, 6.2.1.3 | CP001726_1_1815 or CP001726_1_1828 or CP001726_1_2874 | -
1-octanal dehydrogenase (NAD+) | H2O + NAD + octanal <=> 2 H+ + NADH + octanoate | cytosol | 1.2.1.3 | CP001726_1_1834 or CP001726_1_2473 | -
octanoyl-CoA ligase | ATP + CoA + octanoate => PPi + H+ + AMP + Octanoyl-CoA | cytosol | 6.2.1.2, 6.2.1.3 | CP001726_1_1815 or CP001726_1_1828 or CP001726_1_2874 | -
fatty aldehyde dehydrogenase | H2O + NAD + 1-Octanal <=> 2 H+ + NADH + octanoate | cytosol | 1.2.1.3 | CP001726_1_1834 or CP001726_1_2473 | -
fatty-acid--CoA ligase (Iso-C16:1) | ATP + CoA + Fatty acid (Iso-C16:1) <=> PPi + H+ + AMP + Iso-C16:1 CoA | cytosol | 6.2.1.2, 6.2.1.3 | CP001726_1_1815 or CP001726_1_1828 or CP001726_1_2874 | -
fatty-acid--CoA ligase (anteiso-C17:1) | ATP + CoA + Fatty acid (Anteiso-C17:1) <=> PPi + H+ + AMP + Anteiso-C17:1 CoA | cytosol | 6.2.1.2, 6.2.1.3 | CP001726_1_1815 or CP001726_1_1828 or CP001726_1_2874 | -
fatty-acid--CoA ligase (Iso-C17:1) | ATP + CoA + Fatty acid (Iso-C17:1) <=> PPi + H+ + AMP + Iso-C17:1 CoA | cytosol | 6.2.1.2, 6.2.1.3 | CP001726_1_1815 or CP001726_1_1828 or CP001726_1_2874 | -
fatty-acid--CoA ligase (Iso-C14:0) | ATP + CoA + fa1 => PPi + AMP + Iso-C14:0 CoA | cytosol | 6.2.1.2, 6.2.1.3 | CP001726_1_1815 or CP001726_1_1828 or CP001726_1_2874 | -
fatty-acid--CoA ligase (anteiso-C15:0) | ATP + CoA + fa4 => PPi + AMP + Anteiso-C15:0 CoA | cytosol | 6.2.1.2, 6.2.1.3 | CP001726_1_1815 or CP001726_1_1828 or CP001726_1_2874 | -
fatty-acid--CoA ligase (Iso-C15:0) | ATP + CoA + fa3 => PPi + AMP + Iso-C15:0 CoA | cytosol | 6.2.1.2, 6.2.1.3 | CP001726_1_1815 or CP001726_1_1828 or CP001726_1_2874 | -
fatty-acid--CoA ligase (Iso-C16:0) | ATP + CoA + fa6 => PPi + AMP + Iso-C16:0 CoA | cytosol | 6.2.1.2, 6.2.1.3 | CP001726_1_1815 or CP001726_1_1828 or CP001726_1_2874 | -
fatty-acid--CoA ligase (Iso-C17:0) | ATP + CoA + fa11 => PPi + AMP + Iso-C17:0 CoA | cytosol | 6.2.1.2, 6.2.1.3 | CP001726_1_1815 or CP001726_1_1828 or CP001726_1_2874 | -
octanal dehydrogenase | H2O + NAD + 1-Octanal => 2 H+ + NADH + octanoate | cytosol | 1.2.1.3 | CP001726_1_1834 or CP001726_1_2473 | -
acyl coa transferase (c18:1(c9)) | ATP + CoA + Oleate => PPi + H+ + AMP + cis-octadec-9-enoyl-coa | cytosol | 6.2.1.2, 6.2.1.3 | CP001726_1_1815 or CP001726_1_1828 or CP001726_1_2874 | -
3-Butyn-1-al:NAD+ oxidoreductase | H2O + NAD + 3-Butyn-1-al <=> 2 H+ + NADH + 3-Butynoate | cytosol | 1.2.1.3 | CP001726_1_1834 or CP001726_1_2473 | -

Genes: CP001726_1_1834, CP001726_1_2473, CP001726_1_1815, CP001726_1_1828, CP001726_1_2874

Subsystem: octane oxidation